Glycerolipid Metabolism in Komagataella phaffii GS115
Subsystem of iFS670 (fjsaitua/RY-dFBA), a genome-scale metabolic model of Komagataella phaffii GS115. It holds 11 reactions and 12 genes.

- H+ + NADPH + D-Glyceraldehyde -> NADP+ + Glycerol in the cytoplasm. alcohol dehydrogenase glycerol, NADP (EC 1.1.1.2, 1.1.1.21, 1.1.1.372), encoded by PAS_chr3_0744 or PAS_chr1-1_0360.
- NADP+ + Glycerol -> H+ + NADPH + Dihydroxyacetone in the cytoplasm. Glycerol dehydrogenase NADP-dependent (EC 1.1.1.156), encoded by PAS_chr1-1_0360. Closed in the default model.
- ATP + Glycerol -> H+ + ADP + Glycerol 3-phosphate in the cytoplasm. glycerol kinase (EC 2.7.1.30), encoded by PAS_chr4_0783.
- H2O + Glycerol 3-phosphate -> Phosphate + Glycerol in the cytoplasm. glycerol-3-phosphatase (EC 3.1.3.2, 3.1.3.21), encoded by PAS_chr2-1_0016.
- H+ + NADH + Dihydroxyacetone phosphate -> NAD+ + Glycerol 3-phosphate in the cytoplasm. glycerol-3-phosphate dehydrogenase NAD (EC 1.1.1.8, 1.1.1.94), encoded by PAS_chr2-2_0111. Closed in the default model.
- H2O + sn-Glycero-3-phosphocholine -> H+ + Choline + Glycerol 3-phosphate in the cytoplasm. Glycerophosphodiester phosphodiesterase Glycerophosphocholine (EC 3.1.4.2, 3.1.4.46), encoded by PAS_chr2-2_0314.
- H+ + NADH + Dihydroxyacetone phosphate -> NAD+ + Glycerol 3-phosphate in the mitochondrion. glycerol-3-phosphate dehydrogenase NAD, mitochondrial (EC 1.1.1.8, 1.1.1.94), encoded by PAS_chr2-2_0111.
- Glycerol 3-phosphate + FAD -> Dihydroxyacetone phosphate + FADH2 in the mitochondrion. glycerol-3-phosphate dehydrogenase FAD, mitochondrial (EC 1.1.5.3, 1.1.99.5), encoded by PAS_chr3_0579.
- Phosphatidylcholine, yeast-specific + 1,2-Diacylglycerol, yeast-specific -> triglyceride, yeast-specific + 1-Acyl-sn-glycerol-3-phosphocholine, yeast-specific in the cytoplasm. phosphatidylcholine-diacylglycerol acyltransferase, encoded by PAS_chr2-1_0878.
- H2O + triglyceride, yeast-specific -> H+ + 1,2-Diacylglycerol, yeast-specific + 0.16654 Hexadecanoate (n-C16:0) + 0.05956 Hexadecenoate (n-C16:1) + 0.03292 octadecanoate (n-C18:0) + 0.33054 octadecenoate (n-C18:1) + 0.41044 octadecadienoate (n-C18:2) in the cytoplasm. Triacylglycerol lipase, yeast-specific, encoded by PAS_chr2-1_0279 or PAS_chr2-1_0794.
- 0.16654 Palmitoyl-CoA (n-C16:0CoA) + 0.05956 Hexadecenoyl-CoA (n-C16:1CoA) + 0.03292 Stearoyl-CoA (n-C18:0CoA) + 0.33054 Octadecenoyl-CoA (n-C18:1CoA) + 0.41044 Octadecynoyl-CoA (n-C18:2CoA) + 1,2-Diacylglycerol, yeast-specific -> CoA + triglyceride, yeast-specific in the cytoplasm. triglycerol synthesis, encoded by PAS_chr3_0467 or PAS_chr3_0218.